Transport in an organism or community that the file does not name
Subsystem of Mergem of new_model translated to metanetx (mergem v1.1.0) (natJimenez/eukaryo_methods), a genome-scale metabolic model of an organism or community that the file does not name. It holds 35 reactions.
The model file names no subsystems; reactions are grouped by the subsystem or pathway that their identifiers have in BiGG, VMH, KEGG or MetaCyc, so a group may be only a fragment of its pathway.

1. Manganese Oxide Reductase (MNXR142542)
   2 H+ [extracellular] + Methymenaquinol 7 [extracellular] + Manganese(Iv) Oxide [extracellular] ⇌ Methylmenaquinone 7 [cytosol] + 2 H2O [cytosol] + Mn2+ [cytosol]

2. Co(Iii) Reductase: S. Oneidensis (MNXR137634)
   Methymenaquinol 7 [extracellular] + 2 Co3+ [extracellular] ⇌ 2 H+ [cytosol] + 2 Co2+ [cytosol] + Methylmenaquinone 7 [cytosol]

3. Tetrathionate Reductase (MNXR137698)
   Tetrathionate [extracellular] + Methymenaquinol 7 [extracellular] ⇌ 2 H2S2O3 [cytosol] + Methylmenaquinone 7 [cytosol]

4. Cobalt (Co+2) Transport Out Via Proton Antiport (Periplasm) (MNXR96820)
   H+ [extracellular] + Co2+ [extracellular] ⇌ H+ [cytosol] + Co2+ [cytosol]

5. Manganese Transport In Via Proton Symport (MNXR101681)
   Mn2+ [extracellular] + H+ [extracellular] ⇌ Mn2+ [cytosol] + H+ [cytosol]

6. Light Rxn 1 (MNXR179902)
   2 Nadph [cytosol] + O2 [cytosol] + 14 H+ [cytosol] → 2 H2O [extracellular] + 2 Nadp [cytosol] + 12 H+ [extracellular]

7. Electrogenic Potassium:Proton Antiport (MNXR184028)
   2 H+ [extracellular] + K+ [extracellular] ⇌ 2 H+ [cytosol] + K+ [cytosol]

8. Trans-Rxnbwi-115525.Ce.Maizeexp.Mg+2_Mg+2 (MNXR137672)
   H+ [extracellular] + Mg [extracellular] ⇌ H+ [cytosol] + Mg [cytosol]

9. Gtp/Gdp Translocase, Mitochondrial (Electroneutral) (MNXR188181)
   H+ [extracellular] ⇌ Gdp [cytosol] + Gtp [cytosol] + H+ [cytosol]

10. Calcium Transport In/Out Via Proton Antiporter (MNXR96437)
   Ca2+ [extracellular] + H+ [extracellular] ⇌ Ca2+ [cytosol] + H+ [cytosol]

11. Intracellular Fadh2 Transport Between Cytosol And Peroxisome (MNXR179892)
   Fadh2 [extracellular] ⇌ Fadh2 [cytosol]

12. Thiamine Diphosphate Transport  (Mitochondrial Membrane) (MNXR146544)
   Tpp [extracellular] ⇌ Tpp [cytosol]

13. Transport Of Dethiobiotin, Mitochondrial (MNXR137365)
   Dethiobiotin [extracellular] ⇌ Dethiobiotin [cytosol]

14. Trans-Rxnbwi-115362.Ce.Maizeexp.Asn_Asn (MNXR96069)
   L-Asparagine [extracellular] ⇌ L-Asparagine [cytosol]

15. Cotransport Of L-Glycine And H+ (MNXR100371)
   2 Glycine [extracellular] + 2 H+ [extracellular] ⇌ 2 Glycine [cytosol] + 2 H+ [cytosol]

16. L-Tyrosine Transport Via Diffusion (Extracellular To Periplasm) (MNXR105002)
   L-Tyrosine [extracellular] ⇌ L-Tyrosine [cytosol]

17. Cotransport Of L-Leucine And H+ (MNXR191142)
   2 H+ [extracellular] + 2 L-Leucine [extracellular] ⇌ 2 H+ [cytosol] + 2 L-Leucine [cytosol]

18. L-Threonine  Via Sodium Symport (Periplasm) (MNXR104842)
   L-Threonine [extracellular] + Na+ [extracellular] ⇌ L-Threonine [cytosol] + Na+ [cytosol]

19. Cotransport Of L-Phenylalanine And H+ (MNXR102635)
   2 L-Phenylalanine [extracellular] + 2 H+ [extracellular] ⇌ 2 L-Phenylalanine [cytosol] + 2 H+ [cytosol]

20. Cotransport Of L-Cysteine And H+ (MNXR151242)
   2 H+ [extracellular] + 2 L-Cysteine [extracellular] ⇌ 2 H+ [cytosol] + 2 L-Cysteine [cytosol]

21. Cotransport Of L-Alanine And H+ (MNXR95706)
   2 L-Alanine [extracellular] + 2 H+ [extracellular] ⇌ 2 L-Alanine [cytosol] + 2 H+ [cytosol]

22. Chloride/Proton Antiport (MNXR96796)
   2 Cl- [extracellular] + H+ [extracellular] ⇌ H+ [cytosol] + 2 Cl- [cytosol]

23. L-Lysine Transport Via Diffusion (Extracellular To Periplasm) (MNXR101269)
   L-Lysine [extracellular] ⇌ L-Lysine [cytosol]

24. Trans-Rxnbwi-115637.Ce.Maizeexp.Ile_Ile (MNXR100822)
   H+ [extracellular] + L-Isoleucine [extracellular] ⇌ H+ [cytosol] + L-Isoleucine [cytosol]

25. Na+/Proline-L Symporter (MNXR103197)
   L-Proline [extracellular] + Na+ [extracellular] ⇌ L-Proline [cytosol] + Na+ [cytosol]

26. Trans-Rxnavi-26568.Ce (MNXR102090)
   O2 [extracellular] ⇌ O2 [cytosol]

27. Glucose Transport Via Diffusion (Extracellular To Periplasm) (MNXR100188)
   D-Glucose [extracellular] ⇌ D-Glucose [cytosol]

28. Sodium Independent Glutamine/Arginine Exchange (MNXR105921)
   L-Arginine [extracellular] + L-Glutamine [extracellular] ⇌ L-Arginine [cytosol] + L-Glutamine [cytosol]

29. Cotransport Of L-Serine And H+ (MNXR104352)
   2 L-Serine [extracellular] + 2 H+ [extracellular] ⇌ 2 L-Serine [cytosol] + 2 H+ [cytosol]

30. L-Valine Transport In Via Sodium Symport (MNXR105189)
   L-Valine [extracellular] + Na+ [extracellular] ⇌ L-Valine [cytosol] + Na+ [cytosol]

31. Cotransport Of L-Histidine And H+ (MNXR100645)
   2 H+ [extracellular] + 2 L-Histidine [extracellular] ⇌ 2 H+ [cytosol] + 2 L-Histidine [cytosol]

32. Trans-Rxnbwi-115637.Ce.Maizeexp.Trp_Trp (MNXR104950)
   L-Tryptophan [extracellular] + H+ [extracellular] ⇌ L-Tryptophan [cytosol] + H+ [cytosol]

33. Aspartate-Glutamate Peroxisomal Shuttle (MNXR96083)
   L-Glutamate [extracellular] + L-Aspartate [extracellular] ⇌ L-Glutamate [cytosol] + L-Aspartate [cytosol]

34. Cotransport Of L-Methionine And H+ (MNXR101490)
   2 L-Methionine [extracellular] + 2 H+ [extracellular] ⇌ 2 L-Methionine [cytosol] + 2 H+ [cytosol]

35. Ferric Iron Updtake (Oxidizing), Plasma Membrane (MNXR99580)
   O2 [extracellular] + 4 H+ [extracellular] + 4 Fe+2 [extracellular] ⇌ 2 H2O [cytosol] + 4 Fe+3 [cytosol]